One subsystem of Oribacterium_sp._P6A1_[OrispP6A1_FD]-draft (thh32/MiMiC2), a genome-scale metabolic model of Oribacterium sp. P6A1: 12 reactions and 5 genes.

1. pyruvate:thiamin diphosphate acetaldehydetransferase (decarboxylating), EC 4.1.1.1
   H+ + Pyruvate + TPP -> CO2 + 2-Hydroxyethyl-ThPP  (cytosol)
   Genes: scaffold00001_11500_9878 or scaffold00001_14804_13164 or scaffold00002_75544_77142

2. 2,3-Dihydroxy-3-methylbutanoate:NADP+ oxidoreductase (isomerizing), EC 1.1.1.86, 1.1.1.89
   H+ + NADPH + ALCTT -> NADP + 2,3-Dihydroxy-isovalerate  (cytosol)
   Genes: scaffold00001_17727_16768

3. 2,3-Dihydroxy-3-methylbutanoate hydro-lyase, EC 4.2.1.9
   2,3-Dihydroxy-isovalerate -> H2O + 3-Methyl-2-oxobutanoate  (cytosol)
   Genes: scaffold00002_140779_142422

4. (R)-2,3-Dihydroxy-3-methylbutanoate:NADP+ oxidoreductase (isomerizing), EC 1.1.1.86, 1.1.1.89
   NADP + 2,3-Dihydroxy-isovalerate <-> H+ + NADPH + 2-Oxo-3-hydroxyisovalerate  (cytosol)
   Genes: scaffold00001_17727_16768

5. (S)-2-Acetolactate methylmutase, EC 1.1.1.86, 1.1.1.89
   (2S)-2-hydroxy-2-methyl-3-oxobutanoate <-> 2-Oxo-3-hydroxyisovalerate  (cytosol)
   Genes: scaffold00001_17727_16768

6. (S)-2-Aceto-2-hydroxybutanoate:NADP+ oxidoreductase (isomerizing), EC 1.1.1.86, 1.1.1.89
   2-Aceto-2-hydroxybutanoate <-> (R)-3-Hydroxy-3-methyl-2-oxopentanoate  (cytosol)
   Genes: scaffold00001_17727_16768

7. (R)-2,3-Dihydroxy-3-methylpentanoate:NADP+ oxidoreductase (isomerizing), EC 1.1.1.86, 1.1.1.89
   NADP + 2,3-Dihydroxy-3-methylvalerate <-> H+ + NADPH + (R)-3-Hydroxy-3-methyl-2-oxopentanoate  (cytosol)
   Genes: scaffold00001_17727_16768

8. ketol-acid reductoisomerase (2-Acetolactate), EC 1.1.1.86, 1.1.1.89
   H+ + NADPH + 2-Aceto-2-hydroxybutanoate <-> NADP + 2,3-Dihydroxy-3-methylvalerate  (cytosol)
   Genes: scaffold00001_17727_16768

9. (R)-2,3-Dihydroxy-3-methylpentanoate hydro-lyase, EC 4.2.1.9
   2,3-Dihydroxy-3-methylvalerate -> H2O + 3MOP  (cytosol)
   Genes: scaffold00002_140779_142422

10. dihydroxy-acid dehydratase (2,3-dihydroxy-3-methylpentanoate), EC 4.2.1.9
   2,3-Dihydroxy-3-methylvalerate -> H2O + (R)-2-Oxo-3-methylpentanoate  (cytosol)
   Genes: scaffold00002_140779_142422

11. (R)-2,3-Dihydroxy-3-methylbutanoate:NADP+ oxidoreductase (isomerizing), EC 1.1.1.86, 1.1.1.89
   NADP + (2R)-2,3-dihydroxy-3-methylbutanoate <-> H+ + NADPH + (2S)-2-hydroxy-2-methyl-3-oxobutanoate  (cytosol)
   Genes: scaffold00001_17727_16768

12. (R)-2,3-Dihydroxy-3-methylbutanoate hydro-lyase, EC 4.2.1.9
   (2R)-2,3-dihydroxy-3-methylbutanoate -> H2O + 3-Methyl-2-oxobutanoate  (cytosol)
   Genes: scaffold00002_140779_142422

Genes: scaffold00001_11500_9878, scaffold00001_14804_13164, scaffold00002_75544_77142, scaffold00002_140779_142422, scaffold00001_17727_16768

Subsystem: L-valine biosynthesis